BbovisT2Bo (maureencarey/paradigm): genome-scale metabolic model of an organism or community that the file does not name
File gf_no_ortho_BbovisT2Bo.xml in the GitHub repository maureencarey/paradigm.

The model has 1126 reactions, 1061 metabolites and 282 genes. Metabolites by compartment: cytoplasm 839, extracellular 102, chloroplast 42, periplasm 41, mitochondrion 14, cytosol 13, thylakoid 5, eyespot 5.
The model file names no subsystems; reactions are grouped by the subsystem or pathway that their identifiers have in BiGG, VMH, KEGG or MetaCyc, so a group may be only a fragment of its pathway.

Subsystems (reactions, genes):
- Exchange and demand reactions: 141, 0
- Glycerophospholipid metabolism: 69, 14
- Cofactor and Prosthetic Group Biosynthesis: 62, 45
- Transport, extracellular: 62, 5
- Nucleotide Salvage Pathway: 58, 29
- Glycerolipid metabolism: 54, 4
- Transport, Inner Membrane: 44, 7
- Cell Envelope Biosynthesis: 40, 8
- Transport: 36, 13
- Fatty acid synthesis: 30, 2
- Glycolysis / Gluconeogenesis: 26, 18
- Oxidative Phosphorylation: 24, 26
- Alternate Carbon Metabolism: 22, 17
- tRNA charging: 20, 35
- Purine and Pyrimidine Biosynthesis: 18, 18
- Fatty Acid Metabolism: 18, 5
- Reactions with no subsystem: 16, 5
- Citric Acid Cycle: 15, 13
- Phospholipid Biosynthesis: 12, 12
- Lipids: 11, 4
- Cysteine Metabolism: 11, 13
- Valine, leucine and isoleucine degradation: 11, 4
- N-Glycan biosynthesis: 11, 6
- Peptide metabolism: 11, 0
- Membrane Lipid Metabolism: 10, 2
- Arginine and proline metabolism: 9, 7
- Fatty acid biosynthesis: 9, 3
- Purine metabolism: 9, 6
- Lipopolysaccharide Biosynthesis / Recycling: 8, 5
- Methionine Metabolism: 8, 6
- Fatty acid activation: 8, 3
- Pyruvate metabolism: 8, 4
- Quinone Biosynthesis: 8, 6
- Glutamate metabolism: 7, 7
- Pentose phosphate pathway: 7, 5
- Fatty acid elongation: 7, 2
- Glycine, serine and threonine metabolism: 6, 6
- Nucleotide Metabolism: 6, 3
- Sterol Metabolism: 6, 2
- Cholesterol metabolism: 5, 3
- Photosynthesis: 5, 4
- Retinol metabolism: 5, 1
- Alanine and Aspartate Metabolism: 4, 4
- Anaplerotic Reactions: 4, 3
- Tyrosine, Tryptophan, and Phenylalanine Metabolism: 4, 2
- Vitamins & Cofactor Biosynthesis: 4, 1
- Nitrogen metabolism: 4, 3
- TCA cycle: 4, 5
- Pyrimidine metabolism: 4, 4
- Energy Metabolism: 4, 6
- Membrane bioenergetics: 4, 3
- Glycine and Serine Metabolism: 4, 1
- One carbon pool by folate: 4, 2
- Fatty acid oxidation: 4, 1
- Inorganic Ion Transport and Metabolism: 4, 2
- Porphyrin and chlorophyll metabolism: 4, 5
- Folate Metabolism: 3, 3
- Histidine metabolism: 3, 3
- Aromatic Compounds Degradation, Toluene Pathway: 3, 1
- Polyprenyl Metabolism: 3, 2
- Drug metabolism - other enzymes: 3, 3
- Nucleotides: 3, 3
- Fructose and mannose metabolism: 3, 2
- Starch and sucrose metabolism: 3, 3
- Aromatic Compounds Degradation, B Ketoadipate pathway: 3, 1
- Selenoamino acid metabolism: 3, 2
- Lysine metabolism: 3, 3
- Folate biosynthesis: 3, 1
- Glutathione metabolism: 3, 0
- Biomass and maintenance functions: 2, 5
- Gluconeogenesis: 2, 3
- Redox Metabolism: 2, 1
- Inositol phosphate metabolism: 2, 1
- Lipid & Cell Wall Metabolism: 2, 1
- Pantothenate and CoA biosynthesis: 2, 1
- Fatty Acid Degradation: 2, 3
- Membrane Metabolism: 2, 1
- Methylglyoxal Metabolism: 2, 2
- Carbohydrates and related molecules: 2, 2
- Sphingolipid metabolism: 2, 1
- Valine, leucine, and isoleucine metabolism: 2, 2
- Respiratory chain: 2, 2
- Fatty acid elongation in mitochondria: 2, 1
- Biosynthesis of steroids: 2, 2
- Transport, thylakoid lumen: 2, 1
- Glucan Metabolism: 2, 0
- Aminosugars metabolism: 1, 1
- Teichoic acid biosynthesis: 1, 1
- Ubiquinone Biosynthesis: 1, 1
- Vitamins and Cofactor Biosynthesis: 1, 1
- Cofactor recycling: 1, 1
- ROS Detoxification: 1, 1
- Cofactor and Prosthetic Group Metabolism: 1, 4
- Riboflavin metabolism: 1, 1
- CoA Biosynthesis: 1, 1
- Phosphate and sulfur: 1, 1
- Other Amino Acid Metabolism: 1, 1
- Phenylalanine metabolism: 1, 1
- Nitrite metabolism: 1, 1
- Transport of unknown mechanism: 1, 1
- Terpenoid backbone biosynthesis: 1, 1
- Alanine, aspartate and glutamate metabolism: 1, 1
- Pyruvate metabolism;Glyoxylate metabolism: 1, 1
- Lipid Metabolism: 1, 1
- Translation: 1, 1
- Central Metabolism: 1, 1
- Thiamin Biosynthesis: 1, 1
- Biosynthesis of unsaturated fatty acids: 1, 1
- Cofactor biosynthesis: Riboflavin biosynthesis: 1, 2
- Alternate Carbon, Butanediol Metabolism: 1, 3
- Pyruvate Met: 1, 0
- ARG transport: 1, 0
- Glycolysis/Gluconeogensis/Butanoate metabolism: 1, 0
- Secondary transporters: 1, 0
- Phosphoglycerolipid metabolism: 1, 0
- C5-Branched dibasic acid metabolism: 1, 1
- Carotenoid biosynthesis: 1, 1
- Glycolysis / Gluconeogenesis;Alanine and aspartate metabolism: 1, 1
- Phenylalanine, tyrosine and tryptophan biosynthesis: 1, 1
- Pyruvate metabolism;CO2 fixation: 1, 1
- Glycolysis / Gluconeogenesis;Carbon fixation: 1, 1
- Carbon fixation: 1, 1
- TCA cycle;CO2 fixation: 1, 2
- Intracellular demand: 1, 0
- Pyridoxine Metabolism: 1, 0
- Vitamin B6 metabolism: 1, 0
- Amino acid metabolism: Histidine metabolism: 1, 0
- Transport, mitochondria: 1, 0
- Wood Ljungadhl Pathway: 1, 0
- Photorespiration/Glyoxylate Degredation: 1, 0

Biomass reaction generic_biomass: 0.1364 L-Alanine [cytoplasm] + 0.1349 L-Arginine [cytoplasm] + 0.6245 L-Asparagine [cytoplasm] + 0.2994 L-Aspartate [cytoplasm] + 60.01 ATP [cytoplasm] + 0.0674 L-Cysteine [cytoplasm] + 0.1353 L-Glutamine [cytoplasm] + 0.3505 L-Glutamate [cytoplasm] + 0.1827 Glycine [cytoplasm] + 0.1063 L-Histidine [cytoplasm] + 0.3566 L-Isoleucine [cytoplasm] + 0.3405 L-Leucine [cytoplasm] + 0.5124 L-Lysine [cytoplasm] + 0.1019 L-Methionine [cytoplasm] + 0.1823 L-Phenylalanine [cytoplasm] + 0.1085 L-Proline [cytoplasm] + 0.3055 L-Serine [cytoplasm] + 0.2045 L-Threonine [cytoplasm] + 0.02095 L-Tryptophan [cytoplasm] + 0.1379 L-Tyrosine [cytoplasm] + 0.203 L-Valine [cytoplasm] => 59.81 ADP [cytoplasm] + biomass [cytosol] + 59.81 H+ [cytoplasm] + 59.806 Phosphate [cytoplasm]

Biomass reaction protein aggregate reaction for biomass: 0.1364 L-Alanyl-tRNA(Ala) [cytoplasm] + 0.1349 L-Arginyl-tRNA(Arg) [cytoplasm] + 0.6245 L-Asparaginyl-tRNA(Asn) [cytoplasm] + 0.2994 L-Aspartyl-tRNA(Asp) [cytoplasm] + 0.0674 L-Cysteinyl-tRNA(Cys) [cytoplasm] + 0.1 N Formylmethionyl tRNA [cytosol] + 0.1353 L-Glutaminyl-tRNA(Gln) [cytoplasm] + 0.3505 L-Glutamyl-tRNA(Glu) [cytoplasm] + 0.1827 Glycyl-tRNA(Gly) [cytoplasm] + 0.1063 L-Histidyl-tRNA(His) [cytoplasm] + 0.3566 L-Isoleucyl-tRNA(Ile) [cytoplasm] + 0.3405 L-Leucyl-tRNA(Leu) [cytoplasm] + 0.5124 L-Lysine-tRNA (Lys) [cytoplasm] + 0.1019 L-Methionyl-tRNA (Met) [cytoplasm] + 0.1823 L-Phenylalanyl-tRNA(Phe) [cytoplasm] + 0.1085 L-Prolyl-tRNA(Pro) [cytoplasm] + 0.3055 L-Seryl-tRNA(Ser) [cytoplasm] + 0.2045 L-Threonyl-tRNA(Thr) [cytoplasm] + 0.02095 L-Tryptophanyl-tRNA(Trp) [cytoplasm] + 0.1379 L-Tyrosyl-tRNA(Tyr) [cytoplasm] + 0.203 L-Valyl-tRNA(Val) [cytoplasm] => protein [cytosol]